Cardiolipin Biosynthesis CL(i-12:0/i-18:0/a-17:0/a-21:0)[rac] (SMP0461921, PW480702)

Organism: Homo sapiens
Category: Metabolite Pathway / Metabolic

Summary
Cardiolipin (CL) is an important component of the inner mitochondrial membrane where it constitutes about 20% of the total lipid composition. It is essential for the optimal function of numerous enzymes that are involved in mitochondrial energy metabolism (Wikipedia). Cardiolipin biosynthesis occurs mainly in the mitochondria, but there also exists an alternative synthesis route for CDP-diacylglycerol that takes place in the endoplasmic reticulum. This second route may supplement this pathway. All membrane-localized enzymes are coloured dark green in the image. First, dihydroxyacetone phosphate (or glycerone phosphate) from glycolysis is used by the cytosolic enzyme glycerol-3-phosphate dehydrogenase [NAD(+)] to synthesize sn-glycerol 3-phosphate. Second, the mitochondrial outer membrane enzyme glycerol-3-phosphate acyltransferase esterifies an acyl-group to the sn-1 position of sn-glycerol 3-phosphate to form 1-acyl-sn-glycerol 3-phosphate (lysophosphatidic acid or LPA). Third, the enzyme 1-acyl-sn-glycerol-3-phosphate acyltransferase converts LPA into phosphatidic acid (PA or 1,2-diacyl-sn-glycerol 3-phosphate) by esterifying an acyl-group to the sn-2 position of the glycerol backbone. PA is then transferred to the inner mitochondrial membrane to continue cardiolipin synthesis. Fourth, magnesium-dependent phosphatidate cytidylyltransferase catalyzes the conversion of PA into CDP-diacylglycerol. Fifth, CDP-diacylglycerol--glycerol-3-phosphate 3-phosphatidyltransferase synthesizes phosphatidylglycerophosphate (PGP). Sixth, phosphatidylglycerophosphatase and protein-tyrosine phosphatase dephosphorylates PGP to form phosphatidylglycerol (PG). Last, cardiolipin synthase catalyzes the synthesis of cardiolipin by transferring a phosphatidyl group from a second CDP-diacylglycerol to PG. It requires a divalent metal cation cofactor.

Reactions among these elements
1. Dihydroxyacetone phosphate + NADH => Glycerol 3-phosphate + NAD; enzyme: Glycerol-3-phosphate dehydrogenase [NAD(+)], cytoplasmic (GPD1)
2. Isododecanoyl-CoA + Glycerol 3-phosphate => Coenzyme A + LysoPA(i-12:0/0:0); enzyme: Glycerol-3-phosphate acyltransferase (GPAM)
3. LysoPA(i-12:0/0:0) + Isooctadecanoyl-CoA => PA(i-12:0/i-18:0) + Coenzyme A; enzyme: 1-Acyl-sn-glycerol-3-phosphate acyltransferase epsilon (AGPAT5)
4. Cytidine triphosphate + PA(i-12:0/i-18:0) => Pyrophosphate + CDP-DG(i-12:0/i-18:0); enzyme: Phosphatidate cytidylyltransferase 2 (CDS2)
5. CDP-DG(i-12:0/i-18:0) + Glycerol 3-phosphate => PGP(i-12:0/i-18:0) + Cytidine monophosphate; enzyme: CDP-diacylglycerol--glycerol-3-phosphate 3-phosphatidyltransferase, mitochondrial (PGS1)

Proteins
Glycerol-3-phosphate dehydrogenase [NAD(+)], cytoplasmic (GPD1, P21695); 1-Acyl-sn-glycerol-3-phosphate acyltransferase epsilon (AGPAT5, Q9NUQ2); Phosphatidate cytidylyltransferase 2 (CDS2, O95674); CDP-diacylglycerol--glycerol-3-phosphate 3-phosphatidyltransferase, mitochondrial (PGS1, Q32NB8); Phosphatidylglycerophosphatase and protein-tyrosine phosphatase 1 (PTPMT1, Q8WUK0); Cardiolipin synthase (CRLS1, Q9UJA2); Glycerol-3-phosphate acyltransferase

Genes in the diagram
GPAM

Metabolites
CDP-DG(a-17:0/a-21:0); CDP-DG(i-12:0/i-18:0); Coenzyme A; Cytidine monophosphate; Cytidine triphosphate; Dihydroxyacetone phosphate; Glycerol 3-phosphate; Hydrogen Ion; Isododecanoyl-CoA; Isooctadecanoyl-CoA; LysoPA(i-12:0/0:0); NAD; NADH; PA(i-12:0/i-18:0); PG(16:0/16:0); PGP(i-12:0/i-18:0); Phosphate; Pyrophosphate; Water

References
PMID 16678169, PMID 21173190, PMID 22409430, PMID 16460752, PMID 24549054, PMID 7772607, PMID 14702039, PMID 17974005